De Novo Triacylglycerol Biosynthesis TG(14:0/18:3(6Z,9Z,12Z)/22:0) (SMP0088151, PW089170)

Organism: Rattus norvegicus
Category: Metabolic

Description
A triglyceride (TG, triacylglycerol, TAG, or triacylglyceride) is an ester derived from glycerol and three fatty acids. Triglycerides are the main constituents of body fat in humans and other animals, as well as vegetable fat. They are also present in the blood to enable the bidirectional transference of adipose fat and blood glucose from the liver, and are a major component of human skin oils (Wikipedia). De novo biosynthesis of triglycerides is also known as the phosphatidic acid pathway, and it is mainly associated with the liver and adipose tissue. All membrane-localized enzymes are coloured dark green in the image. First, dihydroxyacetone phosphate (or glycerone phosphate) from glycolysis is used by the cytosolic enzyme glycerol-3-phosphate dehydrogenase [NAD(+)] to synthesize sn-glycerol 3-phosphate. Second, the mitochondrial outer membrane enzyme glycerol-3-phosphate acyltransferase esterifies an acyl-group to the sn-1 position of sn-glycerol 3-phosphate to form 1-acyl-sn-glycerol 3-phosphate (lysophosphatidic acid or LPA). The next three steps are localized to the endoplasmic reticulum membrane. The enzyme 1-acyl-sn-glycerol-3-phosphate acyltransferase converts LPA into phosphatidic acid (1,2-diacyl-sn-glycerol 3-phosphate) by esterifying an acyl-group to the sn-2 position of the glycerol backbone. Next, magnesium-dependent phosphatidate phosphatase catalyzes the conversion of phosphatidic acid into diacylglycerol. Last, the enzyme diacylglycerol O-acyltransferase synthesizes triacylglycerol from diacylglycerol and a fatty acyl-CoA.

Reactions
1. NADH + Dihydroxyacetone phosphate + Hydrogen Ion => NAD + Glycerol 3-phosphate; catalysed by Glycerol-3-phosphate dehydrogenase [NAD(+)], cytoplasmic (Gpd1l)
2. Tetradecanoyl-CoA + Glycerol 3-phosphate => Coenzyme A + LPA(14:0/0:0); catalysed by Glycerol-3-phosphate acyltransferase 2, mitochondrial (Gpat2)
3. Transport: LPA(14:0/0:0) [Mitochondrial Outer Membrane] => LPA(14:0/0:0) [Endoplasmic Reticulum Membrane]
4. LPA(14:0/0:0) + gamma-Linolenoyl-CoA => Coenzyme A + PA(14:0/18:3(6Z,9Z,12Z)); catalysed by 1-acylglycerol-3-phosphate O-acyltransferase 1
5. Water + PA(14:0/18:3(6Z,9Z,12Z)) => DG(14:0/18:3(6Z,9Z,12Z)/0:0) + Phosphate; catalysed by Lipin 2
6. DG(14:0/18:3(6Z,9Z,12Z)/0:0) + Docosanoyl-CoA => Coenzyme A + TG(14:0/18:3(6Z,9Z,12Z)/22:0); catalysed by Diacylglycerol O-acyltransferase (Dgat1)

Linked pathways
Glycolysis via Dihydroxyacetone phosphate

Proteins
Glycerol-3-phosphate dehydrogenase [NAD(+)] (Gpd1l, D3ZAP9); Glycerol-3-phosphate acyltransferase 2, mitochondrial (Gpat2, D3ZI76); 1-acylglycerol-3-phosphate O-acyltransferase 1; Lipin 2; Diacylglycerol O-acyltransferase 1 (Dgat1, Q9ERM3)

Metabolites
Coenzyme A; DG(14:0/18:3(6Z,9Z,12Z)/0:0); Dihydroxyacetone phosphate; Docosanoyl-CoA; Glycerol 3-phosphate; Hydrogen Ion; LPA(14:0/0:0); NAD; NADH; PA(14:0/18:3(6Z,9Z,12Z)); Phosphate; TG(14:0/18:3(6Z,9Z,12Z)/22:0); Tetradecanoyl-CoA; Water; gamma-Linolenoyl-CoA